A KEGG organism pathway
Organism: Nocardia wallacei (Prokaryotes > Bacteria > Actinomycetota > Nocardia) (part 2 of 3)
Projected from a reference pathway through KEGG orthologs, so not all of it need apply to this organism.

## Further reactions
  5-Carboxy-2-pentenoyl-CoA <=> (3S)-3-Hydroxyadipyl-CoA. 5-Carboxy-2-pentenoyl-CoA + H2O <=> (3S)-3-Hydroxyadipyl-CoA (R06942, EC 4.2.1.17). Catalysed by enoyl-CoA hydratase: NWFMUON74_19320, NWFMUON74_25360, NWFMUON74_60010; 3-hydroxyacyl-CoA dehydrogenase / enoyl-CoA hydratase / 3-hydroxybutyryl-CoA epimerase: NWFMUON74_02710.
  (3S)-3-Hydroxyadipyl-CoA <=> 3-Oxoadipyl-CoA. (3S)-3-Hydroxyadipyl-CoA + NAD+ <=> 3-Oxoadipyl-CoA + NADH + H+ (R06941, EC 1.1.1.157, 1.1.1.35). Catalysed by 3-hydroxybutyryl-CoA dehydrogenase: paaH_1 (NWFMUON74_36130), paaH_2 (NWFMUON74_51100), NWFMUON74_58260, NWFMUON74_66450; 3-hydroxyacyl-CoA dehydrogenase / enoyl-CoA hydratase / 3-hydroxybutyryl-CoA epimerase: NWFMUON74_02710.
  3-Oxoadipyl-CoA <=> Succinyl-CoA. Succinyl-CoA + Acetyl-CoA <=> CoA + 3-Oxoadipyl-CoA (R00829, EC 2.3.1.16). Catalysed by acetyl-CoA acyltransferase: fadA6, NWFMUON74_05260, atoB, NWFMUON74_70760, NWFMUON74_13600, NWFMUON74_28130, NWFMUON74_50860, fadA, NWFMUON74_62440, NWFMUON74_70080.
  5,10-Methylenetetrahydromethanopterin <=> 5-Methyl-5,6,7,8-tetrahydromethanopterin. 5,10-Methylenetetrahydromethanopterin + Reduced coenzyme F420 <=> 5-Methyl-5,6,7,8-tetrahydromethanopterin + Coenzyme F420 (R04464, EC 1.5.98.2). Catalysed by 5,10-methylenetetrahydromethanopterin reductase: NWFMUON74_57790.
  Acetate <=> Acetyl-CoA. ATP + Acetate + CoA <=> AMP + Diphosphate + Acetyl-CoA (R00235, EC 6.2.1.1). Catalysed by acetyl-CoA synthetase: acsA_1 (NWFMUON74_03620), NWFMUON74_15980, acsA_2 (NWFMUON74_38440).
  10-Formyltetrahydrofolate <=> 5,10-Methenyltetrahydrofolate. 5,10-Methenyltetrahydrofolate + H2O <=> 10-Formyltetrahydrofolate + H+ (R01655, EC 3.5.4.9). Catalysed by methylenetetrahydrofolate dehydrogenase (NADP+) / methenyltetrahydrofolate cyclohydrolase: folD (NWFMUON74_31410).
  5,10-Methenyltetrahydrofolate <=> 5,10-Methylenetetrahydrofolate. 5,10-Methylenetetrahydrofolate + NADP+ <=> 5,10-Methenyltetrahydrofolate + NADPH (R01220, EC 1.5.1.5). Catalysed by methylenetetrahydrofolate dehydrogenase (NADP+) / methenyltetrahydrofolate cyclohydrolase: folD.
  5,10-Methylenetetrahydrofolate <=> 5-Methyltetrahydrofolate. 5-Methyltetrahydrofolate + NAD+ <=> 5,10-Methylenetetrahydrofolate + NADH + H+ (R07168, EC 1.5.1.54). Catalysed by methylenetetrahydrofolate reductase (NADH): NWFMUON74_48410.
  Maleic acid <=> Fumarate (R01087, EC 5.2.1.1). Catalysed by maleate isomerase: NWFMUON74_22730.
  2-Hydroxycyclohexane-1-carbonyl-CoA <=> 2-Oxocyclohexane-1-carbonyl-CoA. 2-Hydroxycyclohexane-1-carbonyl-CoA + NAD+ <=> 2-Oxocyclohexane-1-carbonyl-CoA + NADH + H+ (R05582, EC 1.1.1.-). Catalysed by 2-hydroxycyclohexanecarboxyl-CoA dehydrogenase: fabG_3 (NWFMUON74_28200), NWFMUON74_28640.
  3-Oxopropanoate <=> Acetyl-CoA. 3-Oxopropanoate + CoA + NAD+ <=> Acetyl-CoA + CO2 + NADH + H+ (R00705, EC 1.2.1.18, 1.2.1.27). Catalysed by malonate-semialdehyde dehydrogenase (acetylating) / methylmalonate-semialdehyde dehydrogenase: mmsA (NWFMUON74_22500).
  3-Oxopropanoate <=> Acetyl-CoA. 3-Oxopropanoate + CoA + NADP+ <=> Acetyl-CoA + CO2 + NADPH + H+ (R00706, EC 1.2.1.18). Catalysed by malonate-semialdehyde dehydrogenase (acetylating) / methylmalonate-semialdehyde dehydrogenase: mmsA.
  D-Fructose 6-phosphate <=> D-Fructose 1,6-bisphosphate. ATP + D-Fructose 6-phosphate <=> ADP + D-Fructose 1,6-bisphosphate (R00756, EC 2.7.1.11). Catalysed by 6-phosphofructokinase 2: pfkB (NWFMUON74_37990); ATP-dependent phosphofructokinase / diphosphate-dependent phosphofructokinase: pfkA (NWFMUON74_19890).
  2-Oxo-2,3-dihydrofuran-5-acetate <=> 3-Oxoadipate. 2-Oxo-2,3-dihydrofuran-5-acetate + H2O <=> 3-Oxoadipate (R02991, EC 3.1.1.24). Catalysed by 3-oxoadipate enol-lactonase: NWFMUON74_13020, pcaD (NWFMUON74_62740).
  Anthranilate <=> Catechol. Anthranilate + Oxygen + NADH + H+ <=> Catechol + Ammonia + CO2 + NAD+ (R00823, EC 1.14.12.1). Catalysed by anthranilate 1,2-dioxygenase small subunit: NWFMUON74_26060.
  Anthranilate <=> Catechol. Anthranilate + Oxygen + NADPH + H+ <=> Catechol + Ammonia + CO2 + NADP+ (R00825, EC 1.14.12.1). Catalysed by anthranilate 1,2-dioxygenase small subunit: NWFMUON74_26060.
  Acetaldehyde <=> Acetate. Acetaldehyde + NAD+ + H2O <=> Acetate + NADH + H+ (R00710, EC 1.2.1.3). Catalysed by aldehyde dehydrogenase (NAD+): NWFMUON74_28300, NWFMUON74_28650, NWFMUON74_28820, NWFMUON74_38580.
  Acetate <=> Acetyl-CoA. ATP + Acetate + CoA <=> ADP + Acetyl-CoA + Orthophosphate (R00229, EC 6.2.1.13). Catalysed by acetate---CoA ligase (ADP-forming): NWFMUON74_09450.
  Acetaldehyde <=> Acetate. Acetaldehyde + NADP+ + H2O <=> Acetate + NADPH + H+ (R00711, EC 1.2.1.-). Catalysed by aldehyde dehydrogenase: NWFMUON74_33690.
  Glycolate <=> Glyoxylate. Glycolate + Oxygen <=> Glyoxylate + Hydrogen peroxide (R00475, EC 1.1.3.15). Catalysed by glycolate dehydrogenase FAD-linked subunit: NWFMUON74_60370.
  Glycolate <=> Glyoxylate. Glycolate + Acceptor <=> Glyoxylate + Reduced acceptor (R00476, EC 1.1.99.14). Catalysed by glycolate dehydrogenase FAD-linked subunit: NWFMUON74_60370.
  Succinate + 2-Hydroxy-2,4-pentadienoate <=> 2-Hydroxy-6-oxonona-2,4-diene-1,9-dioate. 2-Hydroxy-2,4-pentadienoate + Succinate <=> 2-Hydroxy-6-oxonona-2,4-diene-1,9-dioate + H2O (R02603, EC 3.7.1.14). Catalysed by 2-hydroxy-6-oxonona-2,4-dienedioate hydrolase: NWFMUON74_27310, NWFMUON74_27390.
  Fumarate + Acetoacetate <=> 4-Fumarylacetoacetate. Acetoacetate + Fumarate <=> 4-Fumarylacetoacetate + H2O (R01364, EC 3.7.1.2). Catalysed by fumarylacetoacetase: NWFMUON74_57460.
  (S)-Malate <=> Glyoxylate. (S)-Malate + CoA <=> Acetyl-CoA + H2O + Glyoxylate (R00472, EC 2.3.3.9). Catalysed by malate synthase: glcB (NWFMUON74_42260).
  Pyruvate <=> Phosphoenolpyruvate. ATP + Pyruvate <=> ADP + Phosphoenolpyruvate (R00200, EC 2.7.1.40). Catalysed by pyruvate kinase: NWFMUON74_46970.
  Phosphoenolpyruvate <=> Enolpyruvoyl-2-diphospho-5'-guanosine. Phosphoenolpyruvate + GTP <=> Enolpyruvoyl-2-diphospho-5'-guanosine + Diphosphate (R12646, EC 2.7.7.105). Catalysed by 2-phospho-L-lactate/phosphoenolpyruvate guanylyltransferase: cofC.
  Enolpyruvoyl-2-diphospho-5'-guanosine + 7,8-Didemethyl-8-hydroxy-5-deazariboflavin <=> Dehydro coenzyme F420-0. Enolpyruvoyl-2-diphospho-5'-guanosine + 7,8-Didemethyl-8-hydroxy-5-deazariboflavin <=> GMP + Dehydro coenzyme F420-0 (R12648, EC 2.7.8.28). Catalysed by LPPG:FO 2-phospho-L-lactate transferase: cofD.
  Dehydro coenzyme F420-0 <=> Coenzyme F420-0. Coenzyme F420-0 + FMN <=> Dehydro coenzyme F420-0 + Reduced FMN (R12720, EC 1.3.8.17). Catalysed by dehydro coenzyme F420 reductase / coenzyme F420-0:L-glutamate ligase / coenzyme F420-1:gamma-L-glutamate ligase: fbiB.
  Pyruvate <=> Acetyl-CoA. Pyruvate + CoA + NAD+ <=> Acetyl-CoA + CO2 + NADH + H+ (R00209, EC 1.2.1.104). Catalysed by pyruvate dehydrogenase E1 component subunit alpha: pdhA (NWFMUON74_52550); pyruvate dehydrogenase E1 component subunit beta: NWFMUON74_52560; pyruvate dehydrogenase E1 component: aceE_1 (NWFMUON74_39410), aceE_2 (NWFMUON74_51860); dihydrolipoyl dehydrogenase: NWFMUON74_52540, NWFMUON74_66880; pyruvate dehydrogenase E2 component (dihydrolipoyllysine-residue acetyltransferase): NWFMUON74_49470, NWFMUON74_52570.
  Pyruvate + Succinate semialdehyde <=> 2,4-Dihydroxyhept-2-enedioate. Succinate semialdehyde + Pyruvate <=> 2,4-Dihydroxyhept-2-enedioate (R01647, EC 4.1.2.52). Catalysed by 4-hydroxy-2-oxoheptanedioate aldolase: hpcH (NWFMUON74_38820).
  Succinate semialdehyde <=> Succinate. Succinate semialdehyde + NAD+ + H2O <=> Succinate + NADH + H+ (R00713, EC 1.2.1.16). Catalysed by succinate-semialdehyde dehydrogenase / glutarate-semialdehyde dehydrogenase: gabD_1, NWFMUON74_08140, gabD2, gabD_3, gabD_4, gabD_5, NWFMUON74_63700.
  Succinate semialdehyde <=> Succinate. Succinate semialdehyde + NADP+ + H2O <=> Succinate + NADPH + H+ (R00714, EC 1.2.1.16, 1.2.1.79). Catalysed by succinate-semialdehyde dehydrogenase / glutarate-semialdehyde dehydrogenase: gabD_1, NWFMUON74_08140, gabD2, gabD_3, gabD_4, gabD_5, NWFMUON74_63700.
  (S)-3-Hydroxybutanoyl-CoA <=> Acetoacetyl-CoA. (S)-3-Hydroxybutanoyl-CoA + NADP+ <=> Acetoacetyl-CoA + NADPH + H+ (R01976, EC 1.1.1.157). Catalysed by 3-hydroxybutyryl-CoA dehydrogenase: paaH_1, paaH_2, NWFMUON74_58260, NWFMUON74_66450.
  Oxaloacetate <=> Phosphoenolpyruvate. GTP + Oxaloacetate <=> GDP + Phosphoenolpyruvate + CO2 (R00431, EC 4.1.1.32). Catalysed by phosphoenolpyruvate carboxykinase (GTP): pckG (NWFMUON74_69350).
  Oxaloacetate <=> Phosphoenolpyruvate. ITP + Oxaloacetate <=> IDP + Phosphoenolpyruvate + CO2 (R00726, EC 4.1.1.32). Catalysed by phosphoenolpyruvate carboxykinase (GTP): pckG.
  L-Glutamate <=> L-Glutamine. 2 L-Glutamate + NADP+ <=> L-Glutamine + 2-Oxoglutarate + NADPH + H+ (R00114, EC 1.4.1.13). Catalysed by glutamate synthase (NADPH) large chain: NWFMUON74_00510; glutamate synthase (NADPH) small chain: gltD.
  L-Glutamate <=> 2-Oxoglutarate. L-Glutamate + NAD+ + H2O <=> 2-Oxoglutarate + Ammonia + NADH + H+ (R00243, EC 1.4.1.2, 1.4.1.3). Catalysed by glutamate dehydrogenase (NAD(P)+): NWFMUON74_36310; glutamate dehydrogenase: gdh (NWFMUON74_50350), NWFMUON74_55330.
  2-Oxoglutarate <=> Succinyl-CoA. 2-Oxoglutarate + CoA + NAD+ <=> Succinyl-CoA + CO2 + NADH + H+ (R08549, EC 1.2.1.105). Catalysed by dihydrolipoyl dehydrogenase: NWFMUON74_52540, NWFMUON74_66880; multifunctional 2-oxoglutarate metabolism enzyme: NWFMUON74_12780.
  L-Glutamate <=> 4-Aminobutanoate. L-Glutamate <=> 4-Aminobutanoate + CO2 (R00261, EC 4.1.1.15). Catalysed by glutamate decarboxylase: gadA (NWFMUON74_05730).
  4-Aminobutanoate <=> Succinate semialdehyde. 4-Aminobutanoate + 2-Oxoglutarate <=> Succinate semialdehyde + L-Glutamate (R01648, EC 2.6.1.19). Catalysed by 4-aminobutyrate aminotransferase: gabT (NWFMUON74_44280).
  L-Glutamate <=> L-Glutamyl-tRNA(Glu). tRNA(Glu) + L-Glutamate + ATP <=> L-Glutamyl-tRNA(Glu) + Diphosphate + AMP (R05578, EC 6.1.1.17). Catalysed by glutamyl-tRNA synthetase: gltX_1 (NWFMUON74_02110), gltX_2 (NWFMUON74_20540).
  L-Glutamyl-tRNA(Glu) <=> (S)-4-Amino-5-oxopentanoate. L-Glutamyl-tRNA(Glu) + NADPH + H+ <=> (S)-4-Amino-5-oxopentanoate + tRNA(Glu) + NADP+ (R04109, EC 1.2.1.70). Catalysed by glutamyl-tRNA reductase: hemA_2 (NWFMUON74_65810).
  (S)-4-Amino-5-oxopentanoate <=> 5-Aminolevulinate. 5-Aminolevulinate <=> (S)-4-Amino-5-oxopentanoate (R02272, EC 5.4.3.8). Catalysed by glutamate-1-semialdehyde 2,1-aminomutase: hemL (NWFMUON74_65700).
  5-Aminolevulinate <=> Porphobilinogen. 2 5-Aminolevulinate <=> Porphobilinogen + 2 H2O (R00036, EC 4.2.1.24). Catalysed by porphobilinogen synthase: NWFMUON74_65770.
  Porphobilinogen <=> Hydroxymethylbilane. 4 Porphobilinogen + H2O <=> Hydroxymethylbilane + 4 Ammonia (R00084, EC 2.5.1.61). Catalysed by hydroxymethylbilane synthase: hemC (NWFMUON74_65800).
  Hydroxymethylbilane <=> Uroporphyrinogen III. Hydroxymethylbilane <=> Uroporphyrinogen III + H2O (R03165, EC 4.2.1.75). Catalysed by uroporphyrinogen-III synthase: NWFMUON74_14140; uroporphyrinogen III methyltransferase / synthase: NWFMUON74_65790.
  Uroporphyrinogen III <=> Precorrin 2. 2 S-Adenosyl-L-methionine + Uroporphyrinogen III <=> 2 S-Adenosyl-L-homocysteine + Precorrin 2 (R03194, EC 2.1.1.107). Catalysed by uroporphyrin-III C-methyltransferase / precorrin-2 dehydrogenase / sirohydrochlorin ferrochelatase: cobA (NWFMUON74_22470); uroporphyrinogen III methyltransferase / synthase: NWFMUON74_65790.
  Precorrin 2 <=> Sirohydrochlorin. Precorrin 2 + NAD+ <=> Sirohydrochlorin + NADH + H+ (R03947, EC 1.3.1.76). Catalysed by uroporphyrin-III C-methyltransferase / precorrin-2 dehydrogenase / sirohydrochlorin ferrochelatase: cobA.
  Isocitrate <=> Glyoxylate. Isocitrate <=> Succinate + Glyoxylate (R00479, EC 4.1.3.1). Catalysed by isocitrate/methylisocitrate lyase: NWFMUON74_66460.
  3-Phospho-D-glycerate <=> 3-Phosphonooxypyruvate. 3-Phospho-D-glycerate + NAD+ <=> 3-Phosphonooxypyruvate + NADH + H+ (R01513, EC 1.1.1.95). Catalysed by D-3-phosphoglycerate dehydrogenase / 2-oxoglutarate reductase: NWFMUON74_20480.
  D-Fructose 6-phosphate <=> D-Erythrose 4-phosphate. D-Fructose 6-phosphate + Orthophosphate <=> Acetyl phosphate + D-Erythrose 4-phosphate + H2O (R00761, EC 4.1.2.22). Catalysed by xylulose-5-phosphate/fructose-6-phosphate phosphoketolase: xfp_1 (NWFMUON74_38230), xfp_2 (NWFMUON74_42980).
  D-Fructose 6-phosphate <=> D-Fructose 1,6-bisphosphate. Diphosphate + D-Fructose 6-phosphate <=> Orthophosphate + D-Fructose 1,6-bisphosphate (R00764, EC 2.7.1.90). Catalysed by ATP-dependent phosphofructokinase / diphosphate-dependent phosphofructokinase: pfkA.
  D-Ribose 5-phosphate <=> 5-Phospho-alpha-D-ribose 1-diphosphate. ATP + D-Ribose 5-phosphate <=> AMP + 5-Phospho-alpha-D-ribose 1-diphosphate (R01049, EC 2.7.6.1). Catalysed by ribose-phosphate pyrophosphokinase: prs (NWFMUON74_10270).
  L-Serine <=> 5,10-Methylenetetrahydromethanopterin. L-Serine + 5,6,7,8-Tetrahydromethanopterin <=> 5,10-Methylenetetrahydromethanopterin + Glycine + H2O (R09099, EC 2.1.2.1). Catalysed by glycine hydroxymethyltransferase: glyA, NWFMUON74_17500.
  2-Phospho-D-glycerate <=> 3-Phospho-D-glycerate (R01518, EC 5.4.2.11). Catalysed by 2,3-bisphosphoglycerate-dependent phosphoglycerate mutase: gpmA (NWFMUON74_66030); 2,3-bisphosphoglycerate-dependent phosphoglycerate mutase: NWFMUON74_56450.
  alpha-D-Glucose 6-phosphate <=> beta-D-Fructose 6-phosphate (R02740, EC 5.3.1.9). Catalysed by glucose-6-phosphate isomerase: pgi.
  Homogentisate <=> 4-Maleylacetoacetate. Homogentisate + Oxygen <=> 4-Maleylacetoacetate (R02519, EC 1.13.11.5). Catalysed by homogentisate 1,2-dioxygenase: NWFMUON74_57470.
  Maleylpyruvate <=> 3-Fumarylpyruvate (R03868, EC 5.2.1.4). Catalysed by maleylpyruvate isomerase: NWFMUON74_01850.
  2,3-Dihydroxybenzoate <=> Catechol. 2,3-Dihydroxybenzoate <=> Catechol + CO2 (R00821, EC 4.1.1.46). Catalysed by 2,3-dihydroxybenzoate decarboxylase: NWFMUON74_26470.
  4-Cresol <=> 4-Hydroxybenzaldehyde. 4-Cresol + 4 Oxidized azurin + H2O <=> 4-Hydroxybenzaldehyde + 4 Reduced azurin + 4 H+ (R02675, EC 1.17.9.1). Catalysed by 4-cresol dehydrogenase (hydroxylating) flavoprotein subunit: NWFMUON74_30910.
  D-Gluconic acid <=> 6-Phospho-D-gluconate. ATP + D-Gluconic acid <=> ADP + 6-Phospho-D-gluconate (R01737, EC 2.7.1.12). Catalysed by gluconokinase: NWFMUON74_43270.
  L-Aspartate 4-semialdehyde <=> (2S,4S)-4-Hydroxy-2,3,4,5-tetrahydrodipicolinate. L-Aspartate 4-semialdehyde + Pyruvate <=> (2S,4S)-4-Hydroxy-2,3,4,5-tetrahydrodipicolinate + H2O (R10147, EC 4.3.3.7). Catalysed by 4-hydroxy-tetrahydrodipicolinate synthase: dapA_2 (NWFMUON74_23040), dapA_3 (NWFMUON74_65560).
  Ectoine <=> 5-Hydroxyectoine. Ectoine + 2-Oxoglutarate + Oxygen <=> 5-Hydroxyectoine + Succinate + CO2 (R08050, EC 1.14.11.55). Catalysed by ectoine hydroxylase: ectD (NWFMUON74_21420).
  Pimeloyl-CoA <=> 6-Carboxyhex-2-enoyl-CoA. Pimeloyl-CoA + NAD+ <=> 6-Carboxyhex-2-enoyl-CoA + NADH + H+ (R05311, EC 1.3.1.62). Catalysed by pimeloyl-CoA dehydrogenase large subunit: NWFMUON74_13040; pimeloyl-CoA dehydrogenase small subunit: NWFMUON74_21430.
  3-Hydroxypimeloyl-CoA <=> 3-Oxopimeloyl-CoA. 3-Hydroxypimeloyl-CoA + NAD+ <=> 3-Oxopimeloyl-CoA + NADH + H+ (R05305, EC 1.1.1.35). Catalysed by 3-hydroxyacyl-CoA dehydrogenase / enoyl-CoA hydratase / 3-hydroxybutyryl-CoA epimerase: NWFMUON74_02710.
  3-Oxopimeloyl-CoA <=> Glutaryl-CoA. 3-Oxopimeloyl-CoA + CoA <=> Glutaryl-CoA + Acetyl-CoA (R05586, EC 2.3.1.16). Catalysed by acetyl-CoA acyltransferase: fadA6, NWFMUON74_05260, atoB, NWFMUON74_70760, NWFMUON74_13600, NWFMUON74_28130, NWFMUON74_50860, fadA, NWFMUON74_62440, NWFMUON74_70080.
  Urate <=> 5-Hydroxyisourate. Urate + Oxygen + H2O <=> 5-Hydroxyisourate + Hydrogen peroxide (R02106, EC 1.7.3.3). Catalysed by urate oxidase: NWFMUON74_18950, NWFMUON74_55710.
  5-Hydroxyisourate <=> 5-Hydroxy-2-oxo-4-ureido-2,5-dihydro-1H-imidazole-5-carboxylate. 5-Hydroxyisourate + H2O <=> 5-Hydroxy-2-oxo-4-ureido-2,5-dihydro-1H-imidazole-5-carboxylate (R06601, EC 3.5.2.17). Catalysed by 5-hydroxyisourate hydrolase: NWFMUON74_55720, NWFMUON74_66500.
  5-Hydroxy-2-oxo-4-ureido-2,5-dihydro-1H-imidazole-5-carboxylate <=> (S)-Allantoin. 5-Hydroxy-2-oxo-4-ureido-2,5-dihydro-1H-imidazole-5-carboxylate <=> (S)-Allantoin + CO2 (R06604, EC 4.1.1.97). Catalysed by 2-oxo-4-hydroxy-4-carboxy-5-ureidoimidazoline decarboxylase: NWFMUON74_03960, NWFMUON74_55730, NWFMUON74_66510.
  (S)-Allantoin <=> Allantoate. (S)-Allantoin + H2O <=> Allantoate (R02425, EC 3.5.2.5). Catalysed by allantoinase: NWFMUON74_22930.
  Allantoate <=> (S)-Ureidoglycolate + Urea. Allantoate + H2O <=> (S)-Ureidoglycolate + Urea (R02422, EC 3.5.3.4). Catalysed by allantoicase: alc (NWFMUON74_22940).
  Urea <=> HCO3- + Ammonia. Urea + 2 H2O <=> HCO3- + 2 Ammonia (R13420, EC 3.5.1.5). Catalysed by urease subunit alpha: ureC (NWFMUON74_42060); urease subunit beta: ureB (NWFMUON74_42070); urease subunit gamma: ureA (NWFMUON74_42080).
  Ammonia <=> L-Glutamine. ATP + L-Glutamate + Ammonia <=> ADP + Orthophosphate + L-Glutamine (R00253, EC 6.3.1.2). Catalysed by glutamine synthetase: NWFMUON74_49560, glnA2 (NWFMUON74_49780).
  (S)-Allantoin <=> (R)(-)-Allantoin (R03925, EC 5.1.99.3). Catalysed by allantoin racemase: NWFMUON74_22960.
  1,3,7-Trimethyluric acid <=> 3,6,8-Trimethylallantoin. 1,3,7-Trimethyluric acid + Oxygen + 2 H2O <=> 3,6,8-Trimethylallantoin + CO2 + Hydrogen peroxide (R07981, EC 1.7.3.3). Catalysed by urate oxidase: NWFMUON74_18950, NWFMUON74_55710.
  Acrylic acid <=> Acrylamide. Acrylic acid + Ammonia <=> Acrylamide + H2O (R05551, EC 3.5.1.4). Catalysed by amidase: amiB2 (NWFMUON74_04050), NWFMUON74_29000, NWFMUON74_33360, amiE_2 (NWFMUON74_33520), amiE_3 (NWFMUON74_34790), NWFMUON74_53200.
  3'-Phosphoadenylyl sulfate <=> Adenylyl sulfate. 3'-Phosphoadenylyl sulfate + H2O <=> Adenylyl sulfate + Orthophosphate (R00508, EC 3.1.3.7). Catalysed by 3'(2'), 5'-bisphosphate nucleotidase: NWFMUON74_51060; bifunctional oligoribonuclease and PAP phosphatase NrnA: NWFMUON74_22650.
  O-Succinyl-L-homoserine + Hydrogen sulfide <=> L-Homocysteine + Succinate (R01288, EC 2.5.1.48, 2.5.1.-). Catalysed by cystathionine gamma-synthase: NWFMUON74_11070; O-succinylhomoserine sulfhydrylase: metZ (NWFMUON74_67740).
  Thiosulfate <=> Sulfite. Thiosulfate + Cyanide ion <=> Sulfite + Thiocyanate (R01931, EC 2.8.1.1). Catalysed by thiosulfate/3-mercaptopyruvate sulfurtransferase: NWFMUON74_06070, NWFMUON74_60110, sseA (NWFMUON74_60550).
  D-Glucose 1-phosphate <=> UDP-glucose. UTP + D-Glucose 1-phosphate <=> Diphosphate + UDP-glucose (R00289, EC 2.7.7.9). Catalysed by UTP--glucose-1-phosphate uridylyltransferase: NWFMUON74_47950, NWFMUON74_63330.
  UDP-glucose <=> UDP-glucuronate. UDP-glucose + H2O + 2 NAD+ <=> UDP-glucuronate + 2 NADH + 2 H+ (R00286, EC 1.1.1.22). Catalysed by UDPglucose 6-dehydrogenase: ugd (NWFMUON74_43810), NWFMUON74_68500.
  O-Phospho-L-serine <=> L-Serine. O-Phospho-L-serine + H2O <=> L-Serine + Orthophosphate (R00582, EC 3.1.3.3). Catalysed by phosphoserine phosphatase: NWFMUON74_19270.
  Ethanol <=> Acetaldehyde. Ethanol + NADP+ <=> Acetaldehyde + NADPH + H+ (R00746, EC 1.1.1.2). Catalysed by alcohol dehydrogenase (NADP+): adh (NWFMUON74_66380).
  Ethanol <=> Acetaldehyde. Ethanol + NAD+ <=> Acetaldehyde + NADH + H+ (R00754, EC 1.1.1.1). Catalysed by alcohol dehydrogenase, propanol-preferring: NWFMUON74_33920, NWFMUON74_42640.
  D-Fructose 1-phosphate <=> Glycerone phosphate. D-Fructose 1-phosphate <=> Glycerone phosphate + D-Glyceraldehyde (R02568, EC 4.1.2.13). Catalysed by fructose-bisphosphate aldolase, class II: fbaA, NWFMUON74_67970.
  alpha-D-Glucose <=> beta-D-Glucose (R01602, EC 5.1.3.3). Catalysed by aldose 1-epimerase: NWFMUON74_63260.
  beta-D-Glucose <=> beta-D-Glucose 6-phosphate. ATP + beta-D-Glucose <=> ADP + beta-D-Glucose 6-phosphate (R01600, EC 2.7.1.2). Catalysed by glucokinase: NWFMUON74_50710; glucokinase: NWFMUON74_48530, NWFMUON74_66060, glk (NWFMUON74_66650).
  beta-D-Glucose <=> beta-D-Glucose 6-phosphate. Polyphosphate + beta-D-Glucose <=> Polyphosphate + beta-D-Glucose 6-phosphate (R02187, EC 2.7.1.63). Catalysed by polyphosphate glucokinase: NWFMUON74_25180.
  alpha-D-Glucose <=> alpha-D-Glucose 6-phosphate. ATP + alpha-D-Glucose <=> ADP + alpha-D-Glucose 6-phosphate (R01786, EC 2.7.1.2). Catalysed by glucokinase: NWFMUON74_50710; glucokinase: NWFMUON74_48530, NWFMUON74_66060, glk.
  alpha-D-Glucose <=> alpha-D-Glucose 6-phosphate. Polyphosphate + alpha-D-Glucose <=> Polyphosphate + alpha-D-Glucose 6-phosphate (R02189, EC 2.7.1.63). Catalysed by polyphosphate glucokinase: NWFMUON74_25180.
  D-Glucose 1-phosphate <=> alpha-D-Glucose 6-phosphate (R00959, EC 5.4.2.2). Catalysed by phosphoglucomutase: pgm (NWFMUON74_16230).
  Butanal <=> Butanoyl-CoA. Butanal + CoA + NAD+ <=> Butanoyl-CoA + NADH + H+ (R01172, EC 1.2.1.10). Catalysed by acetaldehyde dehydrogenase: NWFMUON74_04880, mhpF.
  Butanoyl-CoA <=> Crotonoyl-CoA. Butanoyl-CoA + FAD <=> FADH2 + Crotonoyl-CoA (R01175, EC 1.3.8.1). Catalysed by butyryl-CoA dehydrogenase: yngJ (NWFMUON74_37200).
  myo-Inositol <=> 2,4,6/3,5-Pentahydroxycyclohexanone. myo-Inositol + NAD+ <=> 2,4,6/3,5-Pentahydroxycyclohexanone + NADH + H+ (R01183, EC 1.1.1.18). Catalysed by myo-inositol 2-dehydrogenase / D-chiro-inositol 1-dehydrogenase: iolG (NWFMUON74_20350).
  2,4,6/3,5-Pentahydroxycyclohexanone <=> 3D-3,5/4-Trihydroxycyclohexane-1,2-dione. 2,4,6/3,5-Pentahydroxycyclohexanone <=> 3D-3,5/4-Trihydroxycyclohexane-1,2-dione + H2O (R02782, EC 4.2.1.44). Catalysed by inosose dehydratase: iolE (NWFMUON74_20370).
  3D-3,5/4-Trihydroxycyclohexane-1,2-dione <=> 5-Deoxy-D-glucuronate. 3D-3,5/4-Trihydroxycyclohexane-1,2-dione + H2O <=> 5-Deoxy-D-glucuronate (R08603, EC 3.7.1.22). Catalysed by 3D-(3,5/4)-trihydroxycyclohexane-1,2-dione acylhydrolase (decyclizing): iolD (NWFMUON74_20420).
  5-Deoxy-D-glucuronate <=> 2-Deoxy-5-keto-D-gluconic acid (R08503, EC 5.3.1.30). Catalysed by 5-deoxy-glucuronate isomerase: NWFMUON74_19550.
  2-Deoxy-5-keto-D-gluconic acid <=> 2-Deoxy-5-keto-D-gluconic acid 6-phosphate. 2-Deoxy-5-keto-D-gluconic acid + ATP <=> 2-Deoxy-5-keto-D-gluconic acid 6-phosphate + ADP (R05661, EC 2.7.1.92). Catalysed by 5-dehydro-2-deoxygluconokinase: iolC (NWFMUON74_20410).
  Benzoyl phosphate <=> Benzoate. Benzoyl phosphate + H2O <=> Benzoate + Orthophosphate (R01421, EC 3.6.1.7). Catalysed by acylphosphatase: acyP (NWFMUON74_21230).
  Cholesterol <=> Cholest-4-en-3-one. Cholesterol + Oxygen <=> Cholest-4-en-3-one + Hydrogen peroxide (R01459, EC 1.1.3.6). Catalysed by cholesterol oxidase: NWFMUON74_02950, NWFMUON74_15010, NWFMUON74_28780, NWFMUON74_35170, NWFMUON74_42440, NWFMUON74_45270.
  Cholest-4-en-3-one <=> Delta4-Dafachronic acid. Cholest-4-en-3-one + 6 Reduced ferredoxin + 6 H+ + 3 Oxygen <=> Delta4-Dafachronic acid + 6 Oxidized ferredoxin + 4 H2O (R11357, EC 1.14.15.29). Catalysed by cholest-4-en-3-one 26-monooxygenase: cyp125 (NWFMUON74_05270), NWFMUON74_28890, NWFMUON74_42500.
  Delta4-Dafachronic acid <=> (25S)-3-Oxocholest-4-en-26-oyl-CoA. ATP + Delta4-Dafachronic acid + CoA <=> AMP + Diphosphate + (25S)-3-Oxocholest-4-en-26-oyl-CoA (R10770, EC 6.2.1.42). Catalysed by 3-oxocholest-4-en-26-oate---CoA ligase: fadD19 (NWFMUON74_05350), NWFMUON74_28880.
  (25S)-3-Oxocholest-4-en-26-oyl-CoA <=> 3-Oxocholest-4,24-dien-26-oyl-CoA. (25S)-3-Oxocholest-4-en-26-oyl-CoA + Acceptor <=> 3-Oxocholest-4,24-dien-26-oyl-CoA + Reduced acceptor (R13463, EC 1.3.99.-). Catalysed by 3-oxocholest-4-en-26-oyl-CoA dehydrogenase alpha subunit: NWFMUON74_05400; 3-oxocholest-4-en-26-oyl-CoA dehydrogenase beta subunit: NWFMUON74_05390.
  (25R)-3-Oxocholest-4-en-26-oate <=> (25R)-3-Oxocholest-4-en-26-oyl-CoA. (25R)-3-Oxocholest-4-en-26-oate + ATP + CoA <=> (25R)-3-Oxocholest-4-en-26-oyl-CoA + AMP + Diphosphate (R13461, EC 6.2.1.42). Catalysed by 3-oxocholest-4-en-26-oate---CoA ligase: fadD19, NWFMUON74_28880.
  Pyridoxamine <=> Pyridoxal. Pyridoxamine + H2O + Oxygen <=> Pyridoxal + Ammonia + Hydrogen peroxide (R01710, EC 1.4.3.5). Catalysed by pyridoxamine 5'-phosphate oxidase: pdxH (NWFMUON74_06620).
  Pyridoxine <=> Pyridoxal. Pyridoxine + Oxygen <=> Pyridoxal + Hydrogen peroxide (R01711, EC 1.4.3.5). Catalysed by pyridoxamine 5'-phosphate oxidase: pdxH.

Name of this pathway: Microbial metabolism in diverse environments - Nocardia wallacei
KEGG pathway nwl01120
